Nucleotide salvage pathway in Bacteroides sp. D22
Subsystem of AGORA 1.03 Bacteroides sp. D22, a genome-scale metabolic model of Bacteroides sp. D22. It holds 4 reactions and 3 genes.

1. Adenine Phosphoribosyltransferase (ADPT), EC 2.4.2.7, 2.4.2.8
   Adenine + 5-Phospho-alpha-D-ribose 1-diphosphate → AMP + Diphosphate  (cytosol)
   Genes: 585544.3.peg.4784

2. Guanine Phosphoribosyltransferase (GUAPRT), EC 2.4.2.22, 2.4.2.7, 2.4.2.8
   Guanine + 5-Phospho-alpha-D-ribose 1-diphosphate → GMP + Diphosphate  (cytosol)
   Genes: 585544.3.peg.1977

3. Hypoxanthine Phosphoribosyltransferase (Hypoxanthine) (HXPRT), EC 2.4.2.8
   Hypoxanthine + 5-Phospho-alpha-D-ribose 1-diphosphate → IMP + Diphosphate  (cytosol)
   Genes: 585544.3.peg.1977

4. uracil phosphoribosyltransferase (UPPRT), EC 2.4.2.9
   5-Phospho-alpha-D-ribose 1-diphosphate + uracil → Diphosphate + UMP  (cytosol)
   Genes: 585544.3.peg.566

Genes: 585544.3.peg.4784, 585544.3.peg.1977, 585544.3.peg.566